ecModel_batch (SysBioChalmers/EnzymeConstrained_humanModels): Transport reactions (part 10 of 33)
Organism: Homo sapiens
8155 reactions and 606 genes.

1948. HMR_5616
   alanine [extracellular] + isoleucine [cytosol] + Na+ [extracellular] → alanine [cytosol] + isoleucine [extracellular] + Na+ [cytosol]
   Genes: SLC7A6 or SLC7A5

1949. HMR_5648
   alanine [cytosol] + methionine [extracellular] + Na+ [extracellular] → alanine [extracellular] + methionine [cytosol] + Na+ [cytosol]
   Genes: SLC7A6 or SLC7A5

1950. HMR_5832
   alanine [extracellular] + lysine [cytosol] + Na+ [extracellular] → alanine [cytosol] + lysine [extracellular] + Na+ [cytosol]
   Genes: SLC7A6

1951. HMR_5663
   alanine [cytosol] + Na+ [extracellular] + tryptophan [extracellular] → alanine [extracellular] + Na+ [cytosol] + tryptophan [cytosol]
   Genes: SLC7A6 or SLC7A5

1952. HMR_5833
   alanine [extracellular] + arginine [cytosol] + Na+ [extracellular] → alanine [cytosol] + arginine [extracellular] + Na+ [cytosol]
   Genes: SLC7A6

1953. HMR_5678
   alanine [cytosol] + Na+ [extracellular] + phenylalanine [extracellular] → alanine [extracellular] + Na+ [cytosol] + phenylalanine [cytosol]
   Genes: SLC7A6

1954. HMR_5834
   alanine [extracellular] + Na+ [extracellular] + ornithine [cytosol] → alanine [cytosol] + Na+ [cytosol] + ornithine [extracellular]
   Genes: SLC7A6

1955. HMR_5693
   alanine [cytosol] + Na+ [extracellular] + tyrosine [extracellular] → alanine [extracellular] + Na+ [cytosol] + tyrosine [cytosol]
   Genes: SLC7A6

1956. HMR_5835
   alanine [extracellular] + histidine [cytosol] + Na+ [extracellular] → alanine [cytosol] + histidine [extracellular] + Na+ [cytosol]
   Genes: SLC7A6

1957. HMR_5708
   alanine [cytosol] + cysteine [extracellular] + Na+ [extracellular] → alanine [extracellular] + cysteine [cytosol] + Na+ [cytosol]
   Genes: SLC7A6 or SLC1A5 or SLC1A4

1958. HMR_5836
   alanine [extracellular] + citrulline [cytosol] + Na+ [extracellular] → alanine [cytosol] + citrulline [extracellular] + Na+ [cytosol]
   Genes: SLC7A6

1959. HMR_5723
   alanine [cytosol] + leucine [extracellular] + Na+ [extracellular] → alanine [extracellular] + leucine [cytosol] + Na+ [cytosol]
   Genes: SLC7A6

1960. HMR_6372
   alanine [extracellular] + H+ [extracellular] → alanine [cytosol] + H+ [cytosol]
   Genes: SLC36A1 or SLC36A4 or SLC36A3 or SLC36A2

1961. HMR_5738
   alanine [cytosol] + Na+ [extracellular] + proline [extracellular] → alanine [extracellular] + Na+ [cytosol] + proline [cytosol]
   Genes: SLC7A6

1962. HMR 9605
   alanine [extracellular] + H+ [cytosol] + Na+ [extracellular] → alanine [cytosol] + H+ [extracellular] + Na+ [cytosol]
   Genes: SLC38A5

1963. HMR_5753
   alanine [cytosol] + asparagine [extracellular] + Na+ [extracellular] → alanine [extracellular] + asparagine [cytosol] + Na+ [cytosol]
   Genes: SLC7A6 or SLC1A5

1964. Transport of Alanine by Y+Lat1 Or Y+Lat2 with Symporter of H
   alanine [extracellular] + arginine [cytosol] + H+ [extracellular] → alanine [cytosol] + arginine [extracellular] + H+ [cytosol]
   Genes: (SLC7A6 and SLC3A2) or (SLC7A7 and SLC3A2)

1965. HMR_5768
   alanine [cytosol] + Na+ [extracellular] + valine [extracellular] → alanine [extracellular] + Na+ [cytosol] + valine [cytosol]
   Genes: SLC7A6

1966. Transport of Hydroxy-Proline
   alanine [extracellular] + Na+ [extracellular] + trans-4-hydroxy-L-proline [cytosol] → alanine [cytosol] + Na+ [cytosol] + trans-4-hydroxy-L-proline [extracellular]
   Genes: SLC1A4

1967. HMR_5783
   alanine [cytosol] + Na+ [extracellular] + threonine [extracellular] → alanine [extracellular] + Na+ [cytosol] + threonine [cytosol]
   Genes: SLC7A6 or SLC1A5 or SLC1A4

1968. Alanine Transport by B0At3
   alanine [extracellular] + chloride [extracellular] + Na+ [extracellular] → alanine [cytosol] + chloride [cytosol] + Na+ [cytosol]
   Genes: CLTRN and SLC6A18

1969. HMR_5798
   alanine [cytosol] + homoserine [extracellular] + Na+ [extracellular] → alanine [extracellular] + homoserine [cytosol] + Na+ [cytosol]
   Genes: SLC7A6

1970. (reversible)
   alanine [extracellular] + glycine [cytosol] → alanine [cytosol] + glycine [extracellular]
   Genes: SLC7A5 or SLC7A10 or SLC3A2

1971. HMR_5813
   alanine [cytosol] + isoleucine [extracellular] + Na+ [extracellular] → alanine [extracellular] + isoleucine [cytosol] + Na+ [cytosol]
   Genes: SLC7A6

1972. (reversible)
   alanine [extracellular] + glutamine [cytosol] → alanine [cytosol] + glutamine [extracellular]
   Genes: SLC7A5 or SLC7A10 or SLC3A2

1973. HMR_5908
   alanine [cytosol] + lysine [extracellular] → alanine [extracellular] + lysine [cytosol]
   Genes: SLC7A9 and SLC7A6 and SLC3A1

1974. (reversible)
   alanine [extracellular] + serine [cytosol] → alanine [cytosol] + serine [extracellular]
   Genes: SLC7A5

1975. HMR_5924
   alanine [cytosol] + arginine [extracellular] → alanine [extracellular] + arginine [cytosol]
   Genes: SLC7A9 and SLC7A6 and SLC3A1

1976. (reversible)
   alanine [extracellular] + methionine [cytosol] → alanine [cytosol] + methionine [extracellular]
   Genes: SLC7A5

1977. HMR_5940
   alanine [cytosol] + ornithine [extracellular] → alanine [extracellular] + ornithine [cytosol]
   Genes: SLC7A9 and SLC7A6 and SLC3A1

1978. (reversible)
   alanine [extracellular] + tryptophan [cytosol] → alanine [cytosol] + tryptophan [extracellular]
   Genes: SLC7A5

1979. HMR_5956
   alanine [cytosol] + histidine [extracellular] → alanine [extracellular] + histidine [cytosol]
   Genes: SLC7A9 and SLC7A6 and SLC3A1

1980. (reversible)
   alanine [extracellular] + phenylalanine [cytosol] → alanine [cytosol] + phenylalanine [extracellular]
   Genes: SLC7A5

1981. HMR_5972
   alanine [cytosol] + citrulline [extracellular] → alanine [extracellular] + citrulline [cytosol]
   Genes: SLC7A9 and SLC7A6 and SLC3A1

1982. (reversible)
   alanine [extracellular] + tyrosine [cytosol] → alanine [cytosol] + tyrosine [extracellular]
   Genes: SLC7A5

1983. HMR_5113
   alanine [cytosol] → alanine [mitochondria]
   Genes: SFXN1

1984. HMR 4790
   alanine [cytosol] → alanine [peroxisome]

1985. (reversible)
   alanine [peroxisome] → alanine [cytosol]

1986. Transport of L-Cystine in Exchange of L-Alanine by B0, +At Transporter
   alanine [cytosol] + cystine [extracellular] → alanine [extracellular] + cystine [cytosol]
   Genes: SLC7A9 and SLC3A1

1987. (reversible)
   alanine [extracellular] + cysteine [cytosol] → alanine [cytosol] + cysteine [extracellular]
   Genes: SLC7A5

1988. L-Alanine Reversible Transport via Proton Symport, Lysosomal (reversible)
   alanine [cytosol] + H+ [cytosol] → alanine [lysosome] + H+ [lysosome]
   Genes: SLC36A1

1989. HMR_5064
   alanine [lysosome] → alanine [cytosol]
   Genes: SLC36A1

1990. Hydrolysis of Alanylalanine (reversible) (arm)
   2 alanine → pmet_ALAALACNc_REV  (cytosol)
   Genes: CNDP2 or CNDP1

1991. Hydrolysis of Alanylalanine (reversible) (No1)
   4.4803e-06 prot_Q96KP4 [extracellular] + pmet_ALAALACNc_REV [cytosol] → H2O [cytosol] + D-Alanyl-D-Alanine [cytosol]
   Genes: CNDP2

1992. Hydrolysis of Alanylalanine (arm)
   H2O + D-Alanyl-D-Alanine → pmet_ALAALACNc  (cytosol)
   Genes: CNDP2 or CNDP1

1993. Hydrolysis of Alanylalanine (No1)
   4.4803e-06 prot_Q96KP4 [extracellular] + pmet_ALAALACNc [cytosol] → 2 alanine [cytosol]
   Genes: CNDP2

1994. Hydrolysis of Alanylalanine (No2)
   2.0129e-06 prot_Q96KN2 [extracellular] + pmet_ALAALACNc [cytosol] → 2 alanine [cytosol]
   Genes: CNDP1

1995. Hydrolysis of Alanylalanine (reversible) (No2)
   2.0129e-06 prot_Q96KN2 [extracellular] + pmet_ALAALACNc_REV [cytosol] → H2O [cytosol] + D-Alanyl-D-Alanine [cytosol]
   Genes: CNDP1

1996. L-Alanine Reversible Transport via Proton Symport, Lysosomal
   alanine [lysosome] + H+ [lysosome] → alanine [cytosol] + H+ [cytosol]
   Genes: SLC36A1

1997. HMR_5084
   cysteine [extracellular] → cysteine [cytosol]
   Genes: (SLC7A8 and SLC3A2) or SLC7A2 or SLC7A5 or SLC36A1 or SLC7A10 or SLC7A1 or SLC43A1 or SLC7A7 or SLC7A3 or SLC43A2

1998. HMR_5465
   cysteine [cytosol] + glycine [extracellular] → cysteine [extracellular] + glycine [cytosol]
   Genes: (SLC7A8 and SLC3A2) or SLC7A5

1999. HMR_5550
   cysteine [extracellular] + leucine [cytosol] → cysteine [cytosol] + leucine [extracellular]
   Genes: SLC7A9 and SLC3A1

2000. HMR_5492
   cysteine [cytosol] + glutamine [extracellular] → cysteine [extracellular] + glutamine [cytosol]
   Genes: (SLC7A10 and SLC3A2) or (SLC7A5 and SLC3A2)

2001. HMR_5552
   asparagine [cytosol] + cysteine [extracellular] → asparagine [extracellular] + cysteine [cytosol]
   Genes: SLC7A5

2002. HMR_5088
   asparagine [extracellular] → asparagine [cytosol]
   Genes: (SLC7A8 and SLC3A2) or SLC7A2 or SLC7A5 or SLC36A1 or SLC7A1 or SLC43A1 or SLC7A7 or SLC7A3 or SLC43A2

2003. HMR_5468
   asparagine [cytosol] + glycine [extracellular] → asparagine [extracellular] + glycine [cytosol]
   Genes: SLC7A5

2004. HMR_5311
   asparagine [extracellular] + Na+ [extracellular] → asparagine [cytosol] + Na+ [cytosol]
   Genes: SLC6A15 or SLC38A1 or SLC38A2 or SLC38A4 or SLC6A14

2005. HMR_5495
   asparagine [cytosol] + glutamine [extracellular] → asparagine [extracellular] + glutamine [cytosol]
   Genes: SLC7A5

2006. HMR_5313
   asparagine [extracellular] + H+ [cytosol] + 2 Na+ [extracellular] → asparagine [cytosol] + H+ [extracellular] + 2 Na+ [cytosol]
   Genes: SLC38A5 or SLC38A3

2007. HMR_5507
   asparagine [cytosol] + serine [extracellular] → asparagine [extracellular] + serine [cytosol]
   Genes: SLC7A5

2008. HMR_5752
   asparagine [extracellular] + glycine [cytosol] + Na+ [extracellular] → asparagine [cytosol] + glycine [extracellular] + Na+ [cytosol]
   Genes: SLC7A6

2009. HMR_5518
   asparagine [cytosol] + methionine [extracellular] → asparagine [extracellular] + methionine [cytosol]
   Genes: SLC7A5

2010. HMR_5754
   asparagine [extracellular] + glutamine [cytosol] + Na+ [extracellular] → asparagine [cytosol] + glutamine [extracellular] + Na+ [cytosol]
   Genes: SLC7A6 or SLC1A5

2011. HMR_5528
   asparagine [cytosol] + tryptophan [extracellular] → asparagine [extracellular] + tryptophan [cytosol]
   Genes: SLC7A5 or ABCA1

2012. HMR_5755
   asparagine [extracellular] + Na+ [extracellular] + serine [cytosol] → asparagine [cytosol] + Na+ [cytosol] + serine [extracellular]
   Genes: SLC7A6 or SLC1A5

2013. HMR_5537
   asparagine [cytosol] + phenylalanine [extracellular] → asparagine [extracellular] + phenylalanine [cytosol]
   Genes: SLC7A5 or ABCA1

2014. HMR_5756
   asparagine [extracellular] + methionine [cytosol] + Na+ [extracellular] → asparagine [cytosol] + methionine [extracellular] + Na+ [cytosol]
   Genes: SLC7A6

2015. HMR_5545
   asparagine [cytosol] + tyrosine [extracellular] → asparagine [extracellular] + tyrosine [cytosol]
   Genes: SLC7A5

2016. HMR_5757
   asparagine [extracellular] + Na+ [extracellular] + tryptophan [cytosol] → asparagine [cytosol] + Na+ [cytosol] + tryptophan [extracellular]
   Genes: SLC7A6

2017. HMR_5558
   asparagine [cytosol] + leucine [extracellular] → asparagine [extracellular] + leucine [cytosol]
   Genes: SLC7A5

2018. HMR_5758
   asparagine [extracellular] + Na+ [extracellular] + phenylalanine [cytosol] → asparagine [cytosol] + Na+ [cytosol] + phenylalanine [extracellular]
   Genes: SLC7A6

2019. HMR_5563
   asparagine [cytosol] + proline [extracellular] → asparagine [extracellular] + proline [cytosol]
   Genes: SLC7A5

2020. HMR_5759
   asparagine [extracellular] + Na+ [extracellular] + tyrosine [cytosol] → asparagine [cytosol] + Na+ [cytosol] + tyrosine [extracellular]
   Genes: SLC7A6

2021. HMR_5568
   asparagine [cytosol] + valine [extracellular] → asparagine [extracellular] + valine [cytosol]
   Genes: SLC7A5

2022. HMR_5760
   asparagine [extracellular] + cysteine [cytosol] + Na+ [extracellular] → asparagine [cytosol] + cysteine [extracellular] + Na+ [cytosol]
   Genes: SLC7A6 or SLC1A5

2023. HMR_5569
   asparagine [cytosol] + threonine [extracellular] → asparagine [extracellular] + threonine [cytosol]
   Genes: SLC7A5

2024. HMR_5761
   asparagine [extracellular] + leucine [cytosol] + Na+ [extracellular] → asparagine [cytosol] + leucine [extracellular] + Na+ [cytosol]
   Genes: SLC7A6

2025. HMR_5570
   asparagine [cytosol] + homoserine [extracellular] → asparagine [extracellular] + homoserine [cytosol]
   Genes: SLC7A5

2026. HMR_5762
   asparagine [extracellular] + Na+ [extracellular] + proline [cytosol] → asparagine [cytosol] + Na+ [cytosol] + proline [extracellular]
   Genes: SLC7A6

2027. HMR_5571
   asparagine [cytosol] + isoleucine [extracellular] → asparagine [extracellular] + isoleucine [cytosol]
   Genes: SLC7A5

2028. HMR_5763
   asparagine [extracellular] + Na+ [extracellular] + valine [cytosol] → asparagine [cytosol] + Na+ [cytosol] + valine [extracellular]
   Genes: SLC7A6

2029. HMR_5597
   asparagine [cytosol] + glycine [extracellular] + Na+ [extracellular] → asparagine [extracellular] + glycine [cytosol] + Na+ [cytosol]
   Genes: SLC7A6 or SLC7A5

2030. HMR_5764
   asparagine [extracellular] + Na+ [extracellular] + threonine [cytosol] → asparagine [cytosol] + Na+ [cytosol] + threonine [extracellular]
   Genes: SLC7A6 or SLC1A5

2031. HMR_5627
   asparagine [cytosol] + glutamine [extracellular] + Na+ [extracellular] → asparagine [extracellular] + glutamine [cytosol] + Na+ [cytosol]
   Genes: SLC7A6 or SLC1A5

2032. HMR_5765
   asparagine [extracellular] + homoserine [cytosol] + Na+ [extracellular] → asparagine [cytosol] + homoserine [extracellular] + Na+ [cytosol]
   Genes: SLC7A6

2033. HMR_5642
   asparagine [cytosol] + Na+ [extracellular] + serine [extracellular] → asparagine [extracellular] + Na+ [cytosol] + serine [cytosol]
   Genes: SLC7A6 or SLC1A5

2034. HMR_5766
   asparagine [extracellular] + isoleucine [cytosol] + Na+ [extracellular] → asparagine [cytosol] + isoleucine [extracellular] + Na+ [cytosol]
   Genes: SLC7A6

2035. HMR_5657
   asparagine [cytosol] + methionine [extracellular] + Na+ [extracellular] → asparagine [extracellular] + methionine [cytosol] + Na+ [cytosol]
   Genes: SLC7A6 or SLC7A5

2036. HMR_5882
   asparagine [extracellular] + lysine [cytosol] + Na+ [extracellular] → asparagine [cytosol] + lysine [extracellular] + Na+ [cytosol]
   Genes: SLC7A6

2037. HMR_5672
   asparagine [cytosol] + Na+ [extracellular] + tryptophan [extracellular] → asparagine [extracellular] + Na+ [cytosol] + tryptophan [cytosol]
   Genes: SLC7A6 or SLC7A5

2038. HMR_5883
   arginine [cytosol] + asparagine [extracellular] + Na+ [extracellular] → arginine [extracellular] + asparagine [cytosol] + Na+ [cytosol]
   Genes: SLC7A6

2039. HMR_5068
   arginine [extracellular] → arginine [cytosol]
   Genes: SLC7A2 or SLC38A4 or SLC7A1 or SLC7A3

2040. HMR_5578
   arginine [cytosol] + lysine [extracellular] → arginine [extracellular] + lysine [cytosol]
   Genes: SLC7A6 or SLC7A5 or SLC3A2

2041. HMR_5923
   arginine [extracellular] + glycine [cytosol] → arginine [cytosol] + glycine [extracellular]
   Genes: SLC7A9 and SLC7A6 and SLC3A1

2042. HMR_5582
   arginine [cytosol] + ornithine [extracellular] → arginine [extracellular] + ornithine [cytosol]
   Genes: SLC7A6 or SLC7A5

2043. HMR_5925
   arginine [extracellular] + glutamine [cytosol] → arginine [cytosol] + glutamine [extracellular]
   Genes: SLC7A9 and SLC7A6 and SLC3A1

2044. HMR_5583
   arginine [cytosol] + histidine [extracellular] → arginine [extracellular] + histidine [cytosol]
   Genes: SLC7A6 or SLC7A5

2045. HMR_5926
   arginine [extracellular] + serine [cytosol] → arginine [cytosol] + serine [extracellular]
   Genes: SLC7A9 and SLC7A6 and SLC3A1

2046. HMR_5584
   arginine [cytosol] + citrulline [extracellular] → arginine [extracellular] + citrulline [cytosol]
   Genes: SLC7A6 or SLC7A5

2047. HMR_5927
   arginine [extracellular] + methionine [cytosol] → arginine [cytosol] + methionine [extracellular]
   Genes: SLC7A9 and SLC7A6 and SLC3A1

2048. HMR_5828
   arginine [cytosol] + glycine [extracellular] + Na+ [extracellular] → arginine [extracellular] + glycine [cytosol] + Na+ [cytosol]
   Genes: SLC7A6

2049. HMR_5928
   arginine [extracellular] + tryptophan [cytosol] → arginine [cytosol] + tryptophan [extracellular]
   Genes: SLC7A9 and SLC7A6 and SLC3A1

2050. HMR_5838
   arginine [cytosol] + glutamine [extracellular] + Na+ [extracellular] → arginine [extracellular] + glutamine [cytosol] + Na+ [cytosol]
   Genes: SLC7A6

2051. HMR_5929
   arginine [extracellular] + phenylalanine [cytosol] → arginine [cytosol] + phenylalanine [extracellular]
   Genes: SLC7A9 and SLC7A6 and SLC3A1

2052. HMR_5843
   arginine [cytosol] + Na+ [extracellular] + serine [extracellular] → arginine [extracellular] + Na+ [cytosol] + serine [cytosol]
   Genes: SLC7A6

2053. HMR_5930
   arginine [extracellular] + tyrosine [cytosol] → arginine [cytosol] + tyrosine [extracellular]
   Genes: SLC7A9 and SLC7A6 and SLC3A1

2054. HMR_5848
   arginine [cytosol] + methionine [extracellular] + Na+ [extracellular] → arginine [extracellular] + methionine [cytosol] + Na+ [cytosol]
   Genes: SLC7A6

2055. HMR_5931
   arginine [extracellular] + cysteine [cytosol] → arginine [cytosol] + cysteine [extracellular]
   Genes: SLC7A9 and SLC7A6 and SLC3A1

2056. HMR_5853
   arginine [cytosol] + Na+ [extracellular] + tryptophan [extracellular] → arginine [extracellular] + Na+ [cytosol] + tryptophan [cytosol]
   Genes: SLC7A6

2057. HMR_5932
   arginine [extracellular] + leucine [cytosol] → arginine [cytosol] + leucine [extracellular]
   Genes: SLC7A9 and SLC7A6 and SLC3A1

2058. HMR_5858
   arginine [cytosol] + Na+ [extracellular] + phenylalanine [extracellular] → arginine [extracellular] + Na+ [cytosol] + phenylalanine [cytosol]
   Genes: SLC7A6

2059. HMR_5933
   arginine [extracellular] + proline [cytosol] → arginine [cytosol] + proline [extracellular]
   Genes: SLC7A9 and SLC7A6 and SLC3A1

2060. HMR_5863
   arginine [cytosol] + Na+ [extracellular] + tyrosine [extracellular] → arginine [extracellular] + Na+ [cytosol] + tyrosine [cytosol]
   Genes: SLC7A6

2061. HMR_5934
   arginine [extracellular] + asparagine [cytosol] → arginine [cytosol] + asparagine [extracellular]
   Genes: SLC7A9 and SLC7A6 and SLC3A1

2062. HMR_5868
   arginine [cytosol] + cysteine [extracellular] + Na+ [extracellular] → arginine [extracellular] + cysteine [cytosol] + Na+ [cytosol]
   Genes: SLC7A6

2063. HMR_5935
   arginine [extracellular] + valine [cytosol] → arginine [cytosol] + valine [extracellular]
   Genes: SLC7A9 and SLC7A6 and SLC3A1

2064. HMR_5873
   arginine [cytosol] + leucine [extracellular] + Na+ [extracellular] → arginine [extracellular] + leucine [cytosol] + Na+ [cytosol]
   Genes: SLC7A6 or SLC7A7 or SLC3A2

2065. HMR_5936
   arginine [extracellular] + threonine [cytosol] → arginine [cytosol] + threonine [extracellular]
   Genes: SLC7A9 and SLC7A6 and SLC3A1

2066. HMR_5878
   arginine [cytosol] + Na+ [extracellular] + proline [extracellular] → arginine [extracellular] + Na+ [cytosol] + proline [cytosol]
   Genes: SLC7A6

2067. HMR_5937
   arginine [extracellular] + homoserine [cytosol] → arginine [cytosol] + homoserine [extracellular]
   Genes: SLC7A9 and SLC7A6 and SLC3A1

2068. HMR_5888
   arginine [cytosol] + Na+ [extracellular] + valine [extracellular] → arginine [extracellular] + Na+ [cytosol] + valine [cytosol]
   Genes: SLC7A6

2069. HMR_5938
   arginine [extracellular] + isoleucine [cytosol] → arginine [cytosol] + isoleucine [extracellular]
   Genes: SLC7A9 and SLC7A6 and SLC3A1

2070. HMR_5893
   arginine [cytosol] + Na+ [extracellular] + threonine [extracellular] → arginine [extracellular] + Na+ [cytosol] + threonine [cytosol]
   Genes: SLC7A6

2071. HMR_8629
   arginine [extracellular] + Na+ [extracellular] → arginine [cytosol] + Na+ [cytosol]
   Genes: SLC6A14

2072. HMR_5898
   arginine [cytosol] + homoserine [extracellular] + Na+ [extracellular] → arginine [extracellular] + homoserine [cytosol] + Na+ [cytosol]
   Genes: SLC7A6

2073. HMR_9592
   arginine [extracellular] + chloride [extracellular] + 2 Na+ [extracellular] → arginine [cytosol] + chloride [cytosol] + 2 Na+ [cytosol]
   Genes: SLC6A9 or SLC6A14

2074. HMR_5903
   arginine [cytosol] + isoleucine [extracellular] + Na+ [extracellular] → arginine [extracellular] + isoleucine [cytosol] + Na+ [cytosol]
   Genes: SLC7A6

2075. Arginine Transport by B0At3
   arginine [extracellular] + chloride [extracellular] + Na+ [extracellular] → arginine [cytosol] + chloride [cytosol] + Na+ [cytosol]
   Genes: CLTRN and SLC6A18

2076. HMR_6299
   arginine [cytosol] + lysine [mitochondria] + H+ [inner mitochondria] → arginine [mitochondria] + H+ [mitochondria] + lysine [cytosol]
   Genes: SLC25A2

2077. HMR_6300
   arginine [mitochondria] + lysine [cytosol] + H+ [inner mitochondria] → arginine [cytosol] + H+ [mitochondria] + lysine [mitochondria]
   Genes: SLC25A2

2078. HMR_6308
   arginine [cytosol] + ornithine [mitochondria] + H+ [inner mitochondria] → arginine [mitochondria] + H+ [mitochondria] + ornithine [cytosol]
   Genes: SLC25A15 or SLC25A2

2079. HMR_6307
   arginine [mitochondria] + ornithine [cytosol] + H+ [inner mitochondria] → arginine [cytosol] + H+ [mitochondria] + ornithine [mitochondria]
   Genes: SLC25A15 or SLC25A2

2080. HMR_6310
   arginine [cytosol] + histidine [mitochondria] + H+ [inner mitochondria] → arginine [mitochondria] + H+ [mitochondria] + histidine [cytosol]
   Genes: SLC25A2

2081. HMR_6309
   arginine [mitochondria] + H+ [cytosol] + histidine [cytosol] → arginine [cytosol] + H+ [mitochondria] + histidine [mitochondria]
   Genes: SLC25A2

2082. HMR_6312
   arginine [cytosol] + citrulline [mitochondria] + H+ [inner mitochondria] → arginine [mitochondria] + citrulline [cytosol] + H+ [mitochondria]
   Genes: SLC25A2

2083. HMR_6311
   arginine [mitochondria] + citrulline [cytosol] + H+ [cytosol] → arginine [cytosol] + citrulline [mitochondria] + H+ [mitochondria]
   Genes: SLC25A2

2084. HMR_6323
   arginine [cytosol] + H+ [inner mitochondria] → arginine [mitochondria] + H+ [mitochondria]
   Genes: SLC25A15 or SLC25A2

2085. HMR_6324
   arginine [mitochondria] + H+ [cytosol] → arginine [cytosol] + H+ [mitochondria]
   Genes: SLC25A15 or SLC25A2

2086. Arginine Mitochondrial Transport via Ornithine Carrier, EC 4.3.2.1
   arginine [cytosol] + H+ [mitochondria] → arginine [mitochondria] + H+ [cytosol]
   Genes: SLC25A15 or SLC25A2

2087. Arginine Mitochondrial Transport via Ornithine Carrier (reversible), EC 4.3.2.1
   arginine [mitochondria] + H+ [cytosol] → arginine [cytosol] + H+ [mitochondria]
   Genes: SLC25A15 or SLC25A2

2088. Transport of Glutamine by Y+Lat1 Or Y+Lat2 with Symporter of H
   arginine [cytosol] + glutamine [extracellular] + H+ [extracellular] → arginine [extracellular] + glutamine [cytosol] + H+ [cytosol]
   Genes: (SLC7A6 and SLC3A2) or (SLC7A7 and SLC3A2)

2089. Putrescine Export via Putrescine/Arginine Exchanger, EC 3.6.3.44
   arginine [extracellular] + putrescine [cytosol] → arginine [cytosol] + putrescine [extracellular]
   Genes: SLC7A7 and SLC3A2

2090. Transport of L-Histidine by Y+Lat1 Or Y+Lat2 Transporters
   arginine [cytosol] + histidine [extracellular] + Na+ [extracellular] → arginine [extracellular] + histidine [cytosol] + Na+ [cytosol]
   Genes: (SLC7A6 and SLC3A2) or (SLC7A7 and SLC3A2)

2091. Transport by Y+Lat-2 into Extracellular Space
   arginine [extracellular] + N1-acetylspermidine [cytosol] → arginine [cytosol] + N1-acetylspermidine [extracellular]
   Genes: SLC7A6 and SLC3A2

2092. Transport of Histidine by Y+Lat1 Or Y+Lat2 with Symporter of H
   arginine [cytosol] + H+ [extracellular] + histidine [extracellular] → arginine [extracellular] + H+ [cytosol] + histidine [cytosol]
   Genes: (SLC7A6 and SLC3A2) or (SLC7A7 and SLC3A2)

2093. (reversible)
   arginine [extracellular] + lysine [cytosol] → arginine [cytosol] + lysine [extracellular]
   Genes: SLC7A6 or SLC7A5 or SLC3A2

2094. Transport of Leucine by Y+Lat1 Or Y+Lat2 with Symporter of H
   arginine [cytosol] + H+ [extracellular] + leucine [extracellular] → arginine [extracellular] + H+ [cytosol] + leucine [cytosol]
   Genes: (SLC7A6 and SLC3A2) or (SLC7A7 and SLC3A2)

2095. (reversible)
   arginine [extracellular] + ornithine [cytosol] → arginine [cytosol] + ornithine [extracellular]
   Genes: SLC7A6 or SLC7A5

2096. Transport of Methionine by Y+Lat1 Or Y+Lat2 with Symporter of H
   arginine [cytosol] + H+ [extracellular] + methionine [extracellular] → arginine [extracellular] + H+ [cytosol] + methionine [cytosol]
   Genes: (SLC7A6 and SLC3A2) or (SLC7A7 and SLC3A2)

2097. (reversible)
   arginine [extracellular] + histidine [cytosol] → arginine [cytosol] + histidine [extracellular]
   Genes: SLC7A6 or SLC7A5

2098. Transport of Phenylalanine by Y+Lat1 Or Y+Lat2 with Symport of H
   arginine [cytosol] + H+ [extracellular] + phenylalanine [extracellular] → arginine [extracellular] + H+ [cytosol] + phenylalanine [cytosol]
   Genes: (SLC7A6 and SLC3A2) or (SLC7A7 and SLC3A2)

2099. (reversible)
   arginine [extracellular] + citrulline [cytosol] → arginine [cytosol] + citrulline [extracellular]
   Genes: SLC7A6 or SLC7A5

2100. HMR_4995
   citrulline [extracellular] + H+ [extracellular] + ornithine [cytosol] → citrulline [cytosol] + H+ [cytosol] + ornithine [extracellular]

2101. HMR_4849
   citrulline [cytosol] → citrulline [extracellular]
   Genes: SLC7A2

2102. HMR_5971
   citrulline [extracellular] + glycine [cytosol] → citrulline [cytosol] + glycine [extracellular]
   Genes: SLC7A9 and SLC7A6 and SLC3A1

2103. HMR_5581
   citrulline [cytosol] + lysine [extracellular] → citrulline [extracellular] + lysine [cytosol]
   Genes: SLC7A6 or SLC7A5

2104. HMR_5973
   citrulline [extracellular] + glutamine [cytosol] → citrulline [cytosol] + glutamine [extracellular]
   Genes: SLC7A9 and SLC7A6 and SLC3A1

2105. HMR_5586
   citrulline [cytosol] + histidine [extracellular] → citrulline [extracellular] + histidine [cytosol]
   Genes: SLC7A6 or SLC7A5

2106. HMR_5974
   citrulline [extracellular] + serine [cytosol] → citrulline [cytosol] + serine [extracellular]
   Genes: SLC7A9 and SLC7A6 and SLC3A1

2107. HMR_5831
   citrulline [cytosol] + glycine [extracellular] + Na+ [extracellular] → citrulline [extracellular] + glycine [cytosol] + Na+ [cytosol]
   Genes: SLC7A6

2108. HMR_5975
   citrulline [extracellular] + methionine [cytosol] → citrulline [cytosol] + methionine [extracellular]
   Genes: SLC7A9 and SLC7A6 and SLC3A1

2109. HMR_5841
   citrulline [cytosol] + glutamine [extracellular] + Na+ [extracellular] → citrulline [extracellular] + glutamine [cytosol] + Na+ [cytosol]
   Genes: SLC7A6

2110. HMR_5976
   citrulline [extracellular] + tryptophan [cytosol] → citrulline [cytosol] + tryptophan [extracellular]
   Genes: SLC7A9 and SLC7A6 and SLC3A1

2111. HMR_5846
   citrulline [cytosol] + Na+ [extracellular] + serine [extracellular] → citrulline [extracellular] + Na+ [cytosol] + serine [cytosol]
   Genes: SLC7A6

2112. HMR_5977
   citrulline [extracellular] + phenylalanine [cytosol] → citrulline [cytosol] + phenylalanine [extracellular]
   Genes: SLC7A9 and SLC7A6 and SLC3A1

2113. HMR_5851
   citrulline [cytosol] + methionine [extracellular] + Na+ [extracellular] → citrulline [extracellular] + methionine [cytosol] + Na+ [cytosol]
   Genes: SLC7A6

2114. HMR_5978
   citrulline [extracellular] + tyrosine [cytosol] → citrulline [cytosol] + tyrosine [extracellular]
   Genes: SLC7A9 and SLC7A6 and SLC3A1

2115. HMR_5856
   citrulline [cytosol] + Na+ [extracellular] + tryptophan [extracellular] → citrulline [extracellular] + Na+ [cytosol] + tryptophan [cytosol]
   Genes: SLC7A6

2116. HMR_5979
   citrulline [extracellular] + cysteine [cytosol] → citrulline [cytosol] + cysteine [extracellular]
   Genes: SLC7A9 and SLC7A6 and SLC3A1

2117. HMR_5861
   citrulline [cytosol] + Na+ [extracellular] + phenylalanine [extracellular] → citrulline [extracellular] + Na+ [cytosol] + phenylalanine [cytosol]
   Genes: SLC7A6

2118. HMR_5980
   citrulline [extracellular] + leucine [cytosol] → citrulline [cytosol] + leucine [extracellular]
   Genes: SLC7A9 and SLC7A6 and SLC3A1

2119. HMR_5866
   citrulline [cytosol] + Na+ [extracellular] + tyrosine [extracellular] → citrulline [extracellular] + Na+ [cytosol] + tyrosine [cytosol]
   Genes: SLC7A6

2120. HMR_5981
   citrulline [extracellular] + proline [cytosol] → citrulline [cytosol] + proline [extracellular]
   Genes: SLC7A9 and SLC7A6 and SLC3A1

2121. HMR_5871
   citrulline [cytosol] + cysteine [extracellular] + Na+ [extracellular] → citrulline [extracellular] + cysteine [cytosol] + Na+ [cytosol]
   Genes: SLC7A6

2122. HMR_5982
   asparagine [cytosol] + citrulline [extracellular] → asparagine [extracellular] + citrulline [cytosol]
   Genes: SLC7A9 and SLC7A6 and SLC3A1

2123. HMR_5884
   asparagine [extracellular] + Na+ [extracellular] + ornithine [cytosol] → asparagine [cytosol] + Na+ [cytosol] + ornithine [extracellular]
   Genes: SLC7A6

2124. HMR_5687
   asparagine [cytosol] + Na+ [extracellular] + phenylalanine [extracellular] → asparagine [extracellular] + Na+ [cytosol] + phenylalanine [cytosol]
   Genes: SLC7A6

2125. HMR_5885
   asparagine [extracellular] + histidine [cytosol] + Na+ [extracellular] → asparagine [cytosol] + histidine [extracellular] + Na+ [cytosol]
   Genes: SLC7A6

2126. HMR_5702
   asparagine [cytosol] + Na+ [extracellular] + tyrosine [extracellular] → asparagine [extracellular] + Na+ [cytosol] + tyrosine [cytosol]
   Genes: SLC7A6

2127. HMR_5886
   asparagine [extracellular] + citrulline [cytosol] + Na+ [extracellular] → asparagine [cytosol] + citrulline [extracellular] + Na+ [cytosol]
   Genes: SLC7A6

2128. HMR_5717
   asparagine [cytosol] + cysteine [extracellular] + Na+ [extracellular] → asparagine [extracellular] + cysteine [cytosol] + Na+ [cytosol]
   Genes: SLC7A6 or SLC1A5 or SLC1A4

2129. HMR_6382
   asparagine [extracellular] + H+ [cytosol] + Na+ [extracellular] → asparagine [cytosol] + H+ [extracellular] + Na+ [cytosol]
   Genes: SLC38A5 or SLC38A1 or SLC38A2 or SLC38A4 or SLC6A14

2130. HMR_5732
   asparagine [cytosol] + leucine [extracellular] + Na+ [extracellular] → asparagine [extracellular] + leucine [cytosol] + Na+ [cytosol]
   Genes: SLC7A6

2131. Transport of L-Asparagine by Atb0 Transporter
   asparagine [extracellular] + chloride [extracellular] + 2 Na+ [extracellular] → asparagine [cytosol] + chloride [cytosol] + 2 Na+ [cytosol]
   Genes: SLC6A14

2132. HMR_5747
   asparagine [cytosol] + Na+ [extracellular] + proline [extracellular] → asparagine [extracellular] + Na+ [cytosol] + proline [cytosol]
   Genes: SLC7A6

2133. Asparagine Transport by B0At3
   asparagine [extracellular] + chloride [extracellular] + Na+ [extracellular] → asparagine [cytosol] + chloride [cytosol] + Na+ [cytosol]
   Genes: CLTRN and SLC6A18

2134. HMR_5778
   asparagine [cytosol] + Na+ [extracellular] + valine [extracellular] → asparagine [extracellular] + Na+ [cytosol] + valine [cytosol]
   Genes: SLC7A6

2135. (reversible)
   asparagine [extracellular] + glycine [cytosol] → asparagine [cytosol] + glycine [extracellular]
   Genes: SLC7A5

2136. HMR_5793
   asparagine [cytosol] + Na+ [extracellular] + threonine [extracellular] → asparagine [extracellular] + Na+ [cytosol] + threonine [cytosol]
   Genes: SLC7A6 or SLC1A5

2137. (reversible)
   asparagine [extracellular] + glutamine [cytosol] → asparagine [cytosol] + glutamine [extracellular]
   Genes: SLC7A5

2138. HMR_5808
   asparagine [cytosol] + homoserine [extracellular] + Na+ [extracellular] → asparagine [extracellular] + homoserine [cytosol] + Na+ [cytosol]
   Genes: SLC7A6

2139. (reversible)
   asparagine [extracellular] + serine [cytosol] → asparagine [cytosol] + serine [extracellular]
   Genes: SLC7A5

2140. HMR_5823
   asparagine [cytosol] + isoleucine [extracellular] + Na+ [extracellular] → asparagine [extracellular] + isoleucine [cytosol] + Na+ [cytosol]
   Genes: SLC7A6

2141. (reversible)
   asparagine [extracellular] + methionine [cytosol] → asparagine [cytosol] + methionine [extracellular]
   Genes: SLC7A5

2142. HMR_5918
   asparagine [cytosol] + lysine [extracellular] → asparagine [extracellular] + lysine [cytosol]
   Genes: SLC7A9 and SLC7A6 and SLC3A1

2143. (reversible)
   asparagine [extracellular] + tryptophan [cytosol] → asparagine [cytosol] + tryptophan [extracellular]
   Genes: SLC7A5 or ABCA1

2144. HMR_5950
   asparagine [cytosol] + ornithine [extracellular] → asparagine [extracellular] + ornithine [cytosol]
   Genes: SLC7A9 and SLC7A6 and SLC3A1

2145. (reversible)
   asparagine [extracellular] + phenylalanine [cytosol] → asparagine [cytosol] + phenylalanine [extracellular]
   Genes: SLC7A5 or ABCA1

2146. HMR_5966
   asparagine [cytosol] + histidine [extracellular] → asparagine [extracellular] + histidine [cytosol]
   Genes: SLC7A9 and SLC7A6 and SLC3A1

2147. (reversible)
   asparagine [extracellular] + tyrosine [cytosol] → asparagine [cytosol] + tyrosine [extracellular]
   Genes: SLC7A5

2148. HMR_5096
   asparagine [cytosol] → asparagine [mitochondria]

2149. (reversible)
   alanine [extracellular] + asparagine [cytosol] → alanine [cytosol] + asparagine [extracellular]
   Genes: SLC7A5

2150. (reversible)
   asparagine [extracellular] + cysteine [cytosol] → asparagine [cytosol] + cysteine [extracellular]
   Genes: SLC7A5

2151. HMR_5707
   cysteine [extracellular] + glycine [cytosol] + Na+ [extracellular] → cysteine [cytosol] + glycine [extracellular] + Na+ [cytosol]
   Genes: SLC7A6

2152. HMR_5504
   cysteine [cytosol] + serine [extracellular] → cysteine [extracellular] + serine [cytosol]
   Genes: SLC7A5

2153. HMR_5709
   cysteine [extracellular] + glutamine [cytosol] + Na+ [extracellular] → cysteine [cytosol] + glutamine [extracellular] + Na+ [cytosol]
   Genes: SLC7A6 or SLC1A5 or SLC1A4

2154. HMR_5515
   cysteine [cytosol] + methionine [extracellular] → cysteine [extracellular] + methionine [cytosol]
   Genes: SLC7A5

2155. HMR_5710
   cysteine [extracellular] + Na+ [extracellular] + serine [cytosol] → cysteine [cytosol] + Na+ [cytosol] + serine [extracellular]
   Genes: SLC7A6 or SLC1A5 or SLC1A4

2156. HMR_5525
   cysteine [cytosol] + tryptophan [extracellular] → cysteine [extracellular] + tryptophan [cytosol]
   Genes: SLC7A5

2157. HMR_5711
   cysteine [extracellular] + methionine [cytosol] + Na+ [extracellular] → cysteine [cytosol] + methionine [extracellular] + Na+ [cytosol]
   Genes: SLC7A6

2158. HMR_5534
   cysteine [cytosol] + phenylalanine [extracellular] → cysteine [extracellular] + phenylalanine [cytosol]
   Genes: SLC7A5 or ABCA1

2159. HMR_5712
   cysteine [extracellular] + Na+ [extracellular] + tryptophan [cytosol] → cysteine [cytosol] + Na+ [cytosol] + tryptophan [extracellular]
   Genes: SLC7A6

2160. HMR_5542
   cysteine [cytosol] + tyrosine [extracellular] → cysteine [extracellular] + tyrosine [cytosol]
   Genes: SLC7A5

2161. HMR_5713
   cysteine [extracellular] + Na+ [extracellular] + phenylalanine [cytosol] → cysteine [cytosol] + Na+ [cytosol] + phenylalanine [extracellular]
   Genes: SLC7A6

2162. HMR_5551
   cysteine [cytosol] + proline [extracellular] → cysteine [extracellular] + proline [cytosol]
   Genes: SLC7A5

2163. HMR_5714
   cysteine [extracellular] + Na+ [extracellular] + tyrosine [cytosol] → cysteine [cytosol] + Na+ [cytosol] + tyrosine [extracellular]
   Genes: SLC7A6

2164. HMR_5553
   cysteine [cytosol] + valine [extracellular] → cysteine [extracellular] + valine [cytosol]
   Genes: SLC7A5

2165. HMR_5715
   cysteine [extracellular] + leucine [cytosol] + Na+ [extracellular] → cysteine [cytosol] + leucine [extracellular] + Na+ [cytosol]
   Genes: SLC7A6

2166. HMR_5554
   cysteine [cytosol] + threonine [extracellular] → cysteine [extracellular] + threonine [cytosol]
   Genes: SLC7A5

2167. HMR_5716
   cysteine [extracellular] + Na+ [extracellular] + proline [cytosol] → cysteine [cytosol] + Na+ [cytosol] + proline [extracellular]
   Genes: SLC7A6

2168. HMR_5555
   cysteine [cytosol] + homoserine [extracellular] → cysteine [extracellular] + homoserine [cytosol]
   Genes: SLC7A5

2169. HMR_5718
   cysteine [extracellular] + Na+ [extracellular] + valine [cytosol] → cysteine [cytosol] + Na+ [cytosol] + valine [extracellular]
   Genes: SLC7A6

2170. HMR_5556
   cysteine [cytosol] + isoleucine [extracellular] → cysteine [extracellular] + isoleucine [cytosol]
   Genes: SLC7A5

2171. HMR_5719
   cysteine [extracellular] + Na+ [extracellular] + threonine [cytosol] → cysteine [cytosol] + Na+ [cytosol] + threonine [extracellular]
   Genes: SLC7A6 or SLC1A5 or SLC1A4 or SLC7A11

2172. HMR_5594
   cysteine [cytosol] + glycine [extracellular] + Na+ [extracellular] → cysteine [extracellular] + glycine [cytosol] + Na+ [cytosol]
   Genes: SLC7A6 or SLC7A5

2173. HMR_5720
   cysteine [extracellular] + homoserine [cytosol] + Na+ [extracellular] → cysteine [cytosol] + homoserine [extracellular] + Na+ [cytosol]
   Genes: SLC7A6

2174. HMR_5624
   cysteine [cytosol] + glutamine [extracellular] + Na+ [extracellular] → cysteine [extracellular] + glutamine [cytosol] + Na+ [cytosol]
   Genes: SLC7A6 or SLC1A5

2175. HMR_5721
   cysteine [extracellular] + isoleucine [cytosol] + Na+ [extracellular] → cysteine [cytosol] + isoleucine [extracellular] + Na+ [cytosol]
   Genes: SLC7A6

2176. HMR_5639
   cysteine [cytosol] + Na+ [extracellular] + serine [extracellular] → cysteine [extracellular] + Na+ [cytosol] + serine [cytosol]
   Genes: SLC7A6 or SLC1A5 or SLC1A4

2177. HMR_5867
   cysteine [extracellular] + lysine [cytosol] + Na+ [extracellular] → cysteine [cytosol] + lysine [extracellular] + Na+ [cytosol]
   Genes: SLC7A6

2178. HMR_5654
   cysteine [cytosol] + methionine [extracellular] + Na+ [extracellular] → cysteine [extracellular] + methionine [cytosol] + Na+ [cytosol]
   Genes: SLC7A6 or SLC7A5

2179. HMR_5869
   cysteine [extracellular] + Na+ [extracellular] + ornithine [cytosol] → cysteine [cytosol] + Na+ [cytosol] + ornithine [extracellular]
   Genes: SLC7A6